# Tyrosine metabolism - Escherichia coli O7:K1 IAI39 (ExPEC)
KEGG pathway ect00350
Organism: Escherichia coli O7:K1 IAI39 (ExPEC) (Prokaryotes > Bacteria > Enterobacteria > Escherichia)
Derived from the reference map by orthology, which does not show that the pathway is active here.
Class: Metabolism > Amino acid metabolism

[Reactions]
  L-Tyrosine <=> 3-(4-Hydroxyphenyl)pyruvate. L-Tyrosine + 2-Oxoglutarate <=> 3-(4-Hydroxyphenyl)pyruvate + L-Glutamate (R00734, EC 2.6.1.1, 2.6.1.57, 2.6.1.9). Catalysed by aspartate aminotransferase: aspC (ECIAI39_2219); histidinol-phosphate aminotransferase: hisC (ECIAI39_0997); aromatic-amino-acid transaminase: tyrB (ECIAI39_4474).
  Succinate semialdehyde => Succinate. Succinate semialdehyde + NAD+ + H2O <=> Succinate + NADH + H+ (R00713, EC 1.2.1.16). Catalysed by succinate-semialdehyde dehydrogenase / glutarate-semialdehyde dehydrogenase: gabD (ECIAI39_2847).
  Succinate semialdehyde => Succinate. Succinate semialdehyde + NADP+ + H2O <=> Succinate + NADPH + H+ (R00714, EC 1.2.1.16, 1.2.1.79). Catalysed by succinate-semialdehyde dehydrogenase / glutarate-semialdehyde dehydrogenase: gabD.
  (R)-3-(4-Hydroxyphenyl)lactate <=> 3-(4-Hydroxyphenyl)pyruvate. (R)-3-(4-Hydroxyphenyl)lactate + NAD+ <=> 3-(4-Hydroxyphenyl)pyruvate + NADH + H+ (R03337, EC 1.1.1.237). Catalysed by hydroxycarboxylate dehydrogenase B: ybiC (ECIAI39_0778).
  (R)-3-(4-Hydroxyphenyl)lactate <=> 3-(4-Hydroxyphenyl)pyruvate. (R)-3-(4-Hydroxyphenyl)lactate + NADP+ <=> 3-(4-Hydroxyphenyl)pyruvate + NADPH + H+ (R03339, EC 1.1.1.237). Catalysed by hydroxycarboxylate dehydrogenase B: ybiC.
  3,4-Dihydroxyphenylethyleneglycol <=> 3,4-Dihydroxymandelaldehyde. 3,4-Dihydroxyphenylethyleneglycol + NAD+ <=> 3,4-Dihydroxymandelaldehyde + NADH + H+ (R04880, EC 1.1.1.1). Catalysed by S-(hydroxymethyl)glutathione dehydrogenase / alcohol dehydrogenase: frmA (ECIAI39_0322); acetaldehyde dehydrogenase / alcohol dehydrogenase: adhE (ECIAI39_1575); alcohol dehydrogenase, propanol-preferring: adhP (ECIAI39_1742); alcohol dehydrogenase: yiaY (ECIAI39_4107).

[Compounds on the reference map, across all species]
Pyruvate; Succinate; L-Tyrosine; Fumarate; Phenol; Acetoacetate; Succinate semialdehyde; 3,4-Dihydroxy-L-phenylalanine; Tyramine; Hydroquinone; Homogentisate; L-Noradrenaline; 2,5-Dihydroxybenzoate; 4-Hydroxyphenylacetate; L-Adrenaline; 4-Coumarate; Dopaquinone; 4-Maleylacetoacetate; 3,5-Diiodo-L-tyrosine; 4-Fumarylacetoacetate; 3,4-Dihydroxyphenylacetate; 3-(4-Hydroxyphenyl)pyruvate; Maleic acid; L-Dopachrome; Thyroxine; Rosmarinate; Maleylpyruvate; N-Methyltyramine; Triiodothyronine; 3-Fumarylpyruvate; 3-Iodo-L-tyrosine; 2-Oxohept-3-enedioate; 4-Chlorophenylacetate; Dopamine; 4-Hydroxyphenylacetaldehyde; (R)-3-(4-Hydroxyphenyl)lactate; 3,4-Dihydroxyphenylacetaldehyde; 3-(3,4-Dihydroxyphenyl)pyruvate; 5-Carboxy-2-oxohept-3-enedioate; 5,6-Dihydroxyindole-2-carboxylate; 5-Carboxymethyl-2-hydroxymuconate; 3-Amino-3-(4-hydroxyphenyl)propanoate; 2-Hydroxy-5-carboxymethylmuconate semialdehyde; 4-(L-Alanin-3-yl)-2-hydroxy-cis,cis-muconate 6-semialdehyde; 5-(L-Alanin-3-yl)-2-hydroxy-cis,cis-muconate 6-semialdehyde; 4-Hydroxyphenylacetyl-CoA; 2-Hydroxy-3-(4-hydroxyphenyl)propenoate; 3,4-Dihydroxyphenylethyleneglycol; 3,4-Dihydroxymandelaldehyde; 5,6-Dihydroxyindole; Indole-5,6-quinone; 3,4-Dihydroxymandelate; 3-Methoxy-4-hydroxyphenylacetaldehyde; Homovanillate; 3-Methoxy-4-hydroxyphenylglycolaldehyde; 3-Methoxy-4-hydroxymandelate; Gentisate aldehyde; 3-Methoxytyramine; L-Metanephrine; L-Normetanephrine; 3-Hydroxyphenylacetate; 3-Methoxy-4-hydroxyphenylethyleneglycol; 4-Hydroxyphenylacetylglutamic acid; p-Hydroxyphenylacetylglycine; 2-Hydroxyhepta-2,4-dienedioate; 2-Carboxy-2,3-dihydro-5,6-dihydroxyindole; 4-Hydroxyphenylethanol; Salidroside; Stizolobate; Stizolobinate; Hordenine; 2,4-Dihydroxyhept-2-enedioate; 3,4-Dihydroxyphenylpropanoate; Cysteinyldopa; Phaeomelanin; Eumelanin; 5,6-Indolequinone-2-carboxylic acid; (R)-3-(3,4-Dihydroxyphenyl)lactate; Atromentin

[Related pathways]
  Citrate cycle (TCA cycle); Phenylalanine metabolism; Phenylalanine, tyrosine and tryptophan biosynthesis; Pyruvate metabolism; Dioxin degradation; Butanoate metabolism
